Metabolic pathways - Rhizobium rosettiformans (part 3 of 9)
KEGG pathway rros01100
Organism: Rhizobium rosettiformans (Prokaryotes > Bacteria > Alphaproteobacteria > Rhizobium)
Derived from the reference map by orthology, which does not show that the pathway is active here.
Only part of this genome's gene assignments is listed here.

Lipoic acid biosynthesis, plants and bacteria, octanoyl-ACP => dihydrolipoyl-E2/H (module M00881, complete in this genome):
4. [Glycine cleavage system H]-N6-octanoyl-L-lysine <=> Dihydrolipoylprotein. [Glycine cleavage system H]-N6-octanoyl-L-lysine + [Fe-S] cluster scaffold protein carrying a [4Fe-4S]2+ cluster + 2 S-Adenosyl-L-methionine + 2 Reduced [2Fe-2S] ferredoxin + 8 H+ <=> Dihydrolipoylprotein + [Fe-S] cluster scaffold protein + 2 Hydrogen sulfide + 4 Fe2+ + 2 L-Methionine + 2 5'-Deoxyadenosine + 2 Oxidized [2Fe-2S] ferredoxin (R12424, EC 2.8.1.8). Catalysed by lipoyl synthase: lipA.

Guanine ribonucleotide degradation, GMP => Urate (module M00959, complete in this genome):
1. GMP <=> Guanosine. GMP + H2O <=> Guanosine + Orthophosphate (R01227, EC 3.1.3.5). Catalysed by 5'/3'-nucleotidase: surE; 5'-nucleotidase / UDP-sugar diphosphatase: D4A92_00990.
2. Guanosine <=> Guanine. Guanosine + Orthophosphate <=> Guanine + alpha-D-Ribose 1-phosphate (R02147, EC 2.4.2.1). Catalysed by purine-nucleoside phosphorylase: D4A92_07495; purine-nucleoside/S-methyl-5'-thioadenosine phosphorylase / adenosine deaminase: pgeF.
3. Guanine <=> Xanthine. Guanine + H2O <=> Xanthine + Ammonia (R01676, EC 3.5.4.3). Catalysed by guanine deaminase: guaD (D4A92_21050).
4. Xanthine <=> Urate. Reaction R02103 (D4A92_03990, D4A92_03995, xdhA, xdhB, D4A92_04000), as in step 7 of module M00958.

Serine biosynthesis, glycerate-3P => serine (module M00020, complete in this genome):
1. 3-Phospho-D-glycerate <=> 3-Phosphonooxypyruvate. 3-Phospho-D-glycerate + NAD+ <=> 3-Phosphonooxypyruvate + NADH + H+ (R01513, EC 1.1.1.95). Catalysed by D-3-phosphoglycerate dehydrogenase / 2-oxoglutarate reductase: D4A92_00600.
2. 3-Phosphonooxypyruvate <=> O-Phospho-L-serine. O-Phospho-L-serine + 2-Oxoglutarate <=> 3-Phosphonooxypyruvate + L-Glutamate (R04173, EC 2.6.1.52). Catalysed by phosphoserine aminotransferase: D4A92_00605.
3. O-Phospho-L-serine <=> L-Serine. O-Phospho-L-serine + H2O <=> L-Serine + Orthophosphate (R00582, EC 3.1.3.3). Catalysed by phosphoserine phosphatase: serB (D4A92_18990).

Phenylalanine biosynthesis, chorismate => phenylpyruvate => phenylalanine (module M00024, complete in this genome):
1. Chorismate <=> Prephenate (R01715, EC 5.4.99.5). Catalysed by chorismate mutase: D4A92_05695.
2. Prephenate <=> Phenylpyruvate. Prephenate <=> Phenylpyruvate + H2O + CO2 (R01373, EC 4.2.1.51). Catalysed by prephenate dehydratase: D4A92_07210.
3. Phenylpyruvate <=> L-Phenylalanine. L-Phenylalanine + 2-Oxoglutarate <=> Phenylpyruvate + L-Glutamate (R00694, EC 2.6.1.1, 2.6.1.57, 2.6.1.9). Catalysed by aspartate aminotransferase: D4A92_20180; histidinol-phosphate aminotransferase: D4A92_04370, D4A92_05075, D4A92_14010; aromatic-amino-acid transaminase: D4A92_09700.

C10-C20 isoprenoid biosynthesis, bacteria (module M00364, complete in this genome):
1. Dimethylallyl diphosphate + Isopentenyl diphosphate <=> Geranyl diphosphate. Dimethylallyl diphosphate + Isopentenyl diphosphate <=> Diphosphate + Geranyl diphosphate (R01658, EC 2.5.1.1). Catalysed by farnesyl diphosphate synthase: D4A92_05070; geranylgeranyl diphosphate synthase, type II: D4A92_02620.
2. Geranyl diphosphate + Isopentenyl diphosphate <=> trans,trans-Farnesyl diphosphate. Geranyl diphosphate + Isopentenyl diphosphate <=> Diphosphate + trans,trans-Farnesyl diphosphate (R02003, EC 2.5.1.10). Catalysed by farnesyl diphosphate synthase: D4A92_05070; geranylgeranyl diphosphate synthase, type II: D4A92_02620.
3. trans,trans-Farnesyl diphosphate + Isopentenyl diphosphate <=> Geranylgeranyl diphosphate. trans,trans-Farnesyl diphosphate + Isopentenyl diphosphate <=> Diphosphate + Geranylgeranyl diphosphate (R02061, EC 2.5.1.29). Catalysed by geranylgeranyl diphosphate synthase, type II: D4A92_02620.

Tyrosine biosynthesis, chorismate => arogenate => tyrosine (module M00040, complete in this genome):
1. Chorismate <=> Prephenate. Reaction R01715 (D4A92_05695), as in step 1 of module M00024.
2. Prephenate <=> L-Arogenate. Oxaloacetate + L-Arogenate <=> L-Aspartate + Prephenate (R01731, EC 2.6.1.57). Catalysed by aromatic-amino-acid transaminase: D4A92_09700.
3. L-Arogenate <=> L-Tyrosine. L-Arogenate + NAD+ <=> L-Tyrosine + CO2 + NADH + H+ (R00732, EC 1.3.1.43). Catalysed by cyclohexadieny/prephenate dehydrogenase: D4A92_04365.

Proline biosynthesis, glutamate => proline (module M00015, complete in this genome):
1. L-Glutamate <=> L-Glutamyl 5-phosphate. ATP + L-Glutamate <=> ADP + L-Glutamyl 5-phosphate (R00239, EC 2.7.2.11). Catalysed by glutamate 5-kinase: D4A92_05375.
2. L-Glutamyl 5-phosphate <=> L-Glutamate 5-semialdehyde. L-Glutamate 5-semialdehyde + Orthophosphate + NADP+ <=> L-Glutamyl 5-phosphate + NADPH + H+ (R03313, EC 1.2.1.41). Catalysed by glutamate-5-semialdehyde dehydrogenase: D4A92_05380.
3. L-Glutamate 5-semialdehyde <=> (S)-1-Pyrroline-5-carboxylate. L-Glutamate 5-semialdehyde <=> (S)-1-Pyrroline-5-carboxylate + H2O (R03314). Non-enzymatic.
4. (S)-1-Pyrroline-5-carboxylate <=> L-Proline. L-Proline + NADP+ <=> (S)-1-Pyrroline-5-carboxylate + NADPH + H+ (R01251, EC 1.5.1.2). Catalysed by pyrroline-5-carboxylate reductase: D4A92_20230.

Propanoyl-CoA metabolism, propanoyl-CoA => succinyl-CoA (module M00741, complete in this genome):
1. Propanoyl-CoA <=> (S)-Methylmalonyl-CoA. ATP + Propanoyl-CoA + HCO3- <=> ADP + Orthophosphate + (S)-Methylmalonyl-CoA (R01859, EC 6.4.1.3). Catalysed by propionyl-CoA carboxylase alpha subunit: D4A92_01955; propionyl-CoA carboxylase beta subunit: D4A92_01925; acetyl-CoA/propionyl-CoA/long-chain acyl-CoA carboxylase, biotin carboxylase, biotin carboxyl carrier protein: D4A92_09965.
2. (S)-Methylmalonyl-CoA <=> (R)-Methylmalonyl-CoA. (R)-Methylmalonyl-CoA <=> (S)-Methylmalonyl-CoA (R02765, EC 5.1.99.1). Catalysed by methylmalonyl-CoA/ethylmalonyl-CoA epimerase: mce (D4A92_15210).
3. (R)-Methylmalonyl-CoA <=> Succinyl-CoA (R00833, EC 5.4.99.2). Catalysed by methylmalonyl-CoA mutase: D4A92_01970.

UDP-Glc biosynthesis, Glc => UDP-Glc (module M00549, complete in this genome):
1. alpha-D-Glucose <=> alpha-D-Glucose 6-phosphate. Reaction R01786 (D4A92_07340), as in step 1 of module M00001.
2. alpha-D-Glucose 6-phosphate <=> D-Glucose 1-phosphate. D-Glucose 1-phosphate <=> alpha-D-Glucose 6-phosphate (R00959, EC 5.4.2.2). Catalysed by phosphoglucomutase: D4A92_01180.
3. D-Glucose 1-phosphate <=> UDP-glucose. UTP + D-Glucose 1-phosphate <=> Diphosphate + UDP-glucose (R00289, EC 2.7.7.9). Catalysed by UTP--glucose-1-phosphate uridylyltransferase: galU (D4A92_01030), galU (D4A92_22820).

Betaine biosynthesis, choline => betaine (module M00555, complete in this genome):
1. Choline <=> Betaine aldehyde. Choline + Acceptor <=> Betaine aldehyde + Reduced acceptor (R01025, EC 1.1.99.1). Catalysed by choline dehydrogenase: betA (D4A92_12850).
2. Betaine aldehyde <=> Betaine. Betaine aldehyde + NAD+ + H2O <=> Betaine + NADH + 2 H+ (R02565, EC 1.2.1.8). Catalysed by betaine-aldehyde dehydrogenase: D4A92_12865. Alternatively: Betaine aldehyde + NADP+ + H2O <=> Betaine + NADPH + 2 H+ (R02566, EC 1.2.1.8). Catalysed by betaine-aldehyde dehydrogenase: D4A92_12865.

Assimilatory nitrate reduction, nitrate => ammonia (module M00531, complete in this genome):
1. Nitrate <=> Nitrite. Nitrite + Acceptor + H2O <=> Nitrate + Reduced acceptor (R00798, EC 1.7.99.-). Catalysed by assimilatory nitrate reductase catalytic subunit: D4A92_06720.
2. Nitrite <=> Ammonia. Ammonia + 3 NAD+ + 2 H2O <=> Nitrite + 3 NADH + 3 H+ (R00787, EC 1.7.1.4). Catalysed by nitrite reductase [NAD(P)H] small subunit: nirD (D4A92_06725); nitrite reductase [NAD(P)H] large subunit: D4A92_06730. Alternatively: Ammonia + 3 NADP+ + 2 H2O <=> Nitrite + 3 NADPH + 3 H+ (R00789, EC 1.7.1.4). Catalysed by nitrite reductase [NAD(P)H] small subunit: nirD; nitrite reductase [NAD(P)H] large subunit: D4A92_06730.

Phosphatidylcholine (PC) biosynthesis, PE => PC (module M00091, complete in this genome):
1. Phosphatidylethanolamine <=> Phosphatidyl-N-methylethanolamine. S-Adenosyl-L-methionine + Phosphatidylethanolamine <=> S-Adenosyl-L-homocysteine + Phosphatidyl-N-methylethanolamine (R02056, EC 2.1.1.17). Catalysed by phosphatidylethanolamine/phosphatidyl-N-methylethanolamine N-methyltransferase: D4A92_08330.
2. Phosphatidyl-N-methylethanolamine <=> Phosphatidyl-N-dimethylethanolamine. S-Adenosyl-L-methionine + Phosphatidyl-N-methylethanolamine <=> S-Adenosyl-L-homocysteine + Phosphatidyl-N-dimethylethanolamine (R03424, EC 2.1.1.71). Catalysed by phosphatidylethanolamine/phosphatidyl-N-methylethanolamine N-methyltransferase: D4A92_08330.
3. Phosphatidyl-N-dimethylethanolamine <=> Phosphatidylcholine. S-Adenosyl-L-methionine + Phosphatidyl-N-dimethylethanolamine <=> S-Adenosyl-L-homocysteine + Phosphatidylcholine (R01320, EC 2.1.1.71). Catalysed by phosphatidylethanolamine/phosphatidyl-N-methylethanolamine N-methyltransferase: D4A92_08330.

Phosphatidylethanolamine (PE) biosynthesis, PA => PS => PE (module M00093, complete in this genome):
1. Phosphatidate <=> CDP-diacylglycerol. CTP + Phosphatidate <=> Diphosphate + CDP-diacylglycerol (R01799, EC 2.7.7.41). Catalysed by phosphatidate cytidylyltransferase: D4A92_16880.
2. CDP-diacylglycerol <=> Phosphatidylserine. CDP-diacylglycerol + L-Serine <=> CMP + Phosphatidylserine (R01800, EC 2.7.8.8). Catalysed by CDP-diacylglycerol---serine O-phosphatidyltransferase: D4A92_14265.
3. Phosphatidylserine <=> Phosphatidylethanolamine. Phosphatidylserine <=> Phosphatidylethanolamine + CO2 (R02055, EC 4.1.1.65). Catalysed by phosphatidylserine decarboxylase: D4A92_14270.

Arginine biosynthesis, ornithine => arginine (module M00844, complete in this genome):
1. Carbamoyl phosphate + L-Ornithine <=> L-Citrulline. Carbamoyl phosphate + L-Ornithine <=> Orthophosphate + L-Citrulline (R01398, EC 2.1.3.3). Catalysed by ornithine carbamoyltransferase: argF (D4A92_09040), argF (D4A92_24120).
2. L-Citrulline + L-Aspartate <=> N-(L-Arginino)succinate. ATP + L-Citrulline + L-Aspartate <=> AMP + Diphosphate + N-(L-Arginino)succinate (R01954, EC 6.3.4.5). Catalysed by argininosuccinate synthase: D4A92_04915.
3. N-(L-Arginino)succinate <=> L-Arginine + Fumarate. N-(L-Arginino)succinate <=> Fumarate + L-Arginine (R01086, EC 4.3.2.1). Catalysed by argininosuccinate lyase: argH (D4A92_04300), argH (D4A92_23850).

GDP-Man biosynthesis, Fru-6P => GDP-Man (module M01000, complete in this genome):
1. D-Fructose 6-phosphate <=> D-Mannose 6-phosphate. D-Mannose 6-phosphate <=> D-Fructose 6-phosphate (R00772, EC 5.3.1.8). Catalysed by mannose-1-phosphate guanylyltransferase / mannose-6-phosphate isomerase: D4A92_22665.
2. D-Mannose 6-phosphate <=> D-Mannose 1-phosphate (R01818, EC 5.4.2.8). Catalysed by phosphomannomutase: D4A92_07010.
3. D-Mannose 1-phosphate <=> GDP-mannose. GTP + D-Mannose 1-phosphate <=> Diphosphate + GDP-mannose (R00885, EC 2.7.7.13). Catalysed by mannose-1-phosphate guanylyltransferase: D4A92_01135; mannose-1-phosphate guanylyltransferase / mannose-6-phosphate isomerase: D4A92_22665.

Cysteine biosynthesis, serine => cysteine (module M00021, complete in this genome):
1. L-Serine <=> O-Acetyl-L-serine. L-Serine + Acetyl-CoA <=> O-Acetyl-L-serine + CoA (R00586, EC 2.3.1.30). Catalysed by serine O-acetyltransferase: cysE (D4A92_16790).
2. O-Acetyl-L-serine + Hydrogen sulfide <=> L-Cysteine. O-Acetyl-L-serine + Hydrogen sulfide <=> L-Cysteine + Acetate (R00897, EC 2.5.1.47). Catalysed by cysteine synthase: cysK (D4A92_08385), D4A92_16130.

Polyamine biosynthesis, arginine => ornithine => putrescine (module M00134, complete in this genome):
1. L-Arginine <=> L-Ornithine. L-Arginine + H2O <=> L-Ornithine + Urea (R00551, EC 3.5.3.1). Catalysed by arginase: rocF (D4A92_04595).
2. L-Ornithine <=> Putrescine. L-Ornithine <=> Putrescine + CO2 (R00670, EC 4.1.1.17). Catalysed by ornithine decarboxylase: D4A92_01355.

Glutathione biosynthesis, glutamate => glutathione (module M00118, complete in this genome):
1. L-Glutamate <=> gamma-L-Glutamyl-L-cysteine. ATP + L-Glutamate + L-Cysteine <=> ADP + Orthophosphate + gamma-L-Glutamyl-L-cysteine (R00894, EC 6.3.2.2). Catalysed by glutamate---cysteine ligase: D4A92_11270.
2. gamma-L-Glutamyl-L-cysteine <=> Glutathione. ATP + gamma-L-Glutamyl-L-cysteine + Glycine <=> ADP + Orthophosphate + Glutathione (R00497, EC 6.3.2.3). Catalysed by glutathione synthase: D4A92_08370.

Phosphate acetyltransferase-acetate kinase pathway, acetyl-CoA => acetate (module M00579, complete in this genome):
1. Acetyl-CoA <=> Acetyl phosphate. Acetyl-CoA + Orthophosphate <=> CoA + Acetyl phosphate (R00230, EC 2.3.1.8). Catalysed by phosphate acetyltransferase: D4A92_01700.
2. Acetyl phosphate <=> Acetate. ATP + Acetate <=> ADP + Acetyl phosphate (R00315, EC 2.7.2.1). Catalysed by acetate kinase: D4A92_01705.

CAM (Crassulacean acid metabolism), light (module M00169, complete in this genome):
1. (S)-Malate <=> Pyruvate + CO2. (S)-Malate + NADP+ <=> Pyruvate + CO2 + NADPH + H+ (R00216, EC 1.1.1.40). Catalysed by malate dehydrogenase (oxaloacetate-decarboxylating)(NADP+): D4A92_08600, D4A92_18525.
2. Pyruvate <=> Phosphoenolpyruvate. ATP + Pyruvate + Orthophosphate <=> AMP + Phosphoenolpyruvate + Diphosphate (R00206, EC 2.7.9.1). Catalysed by pyruvate, orthophosphate dikinase: D4A92_12595.

Proline degradation, proline => glutamate (module M00970, complete in this genome):
1. L-Proline <=> (S)-1-Pyrroline-5-carboxylate. L-Proline + Quinone <=> (S)-1-Pyrroline-5-carboxylate + Hydroquinone (R01253, EC 1.5.5.2). Catalysed by RHH-type transcriptional regulator, proline utilization regulon repressor / proline dehydrogenase / delta 1-pyrroline-5-carboxylate dehydrogenase: putA (D4A92_20780).
2. (S)-1-Pyrroline-5-carboxylate <=> L-Glutamate 5-semialdehyde. L-Glutamate 5-semialdehyde <=> (S)-1-Pyrroline-5-carboxylate + H2O (R03314). Non-enzymatic.
3. L-Glutamate 5-semialdehyde <=> L-Glutamate. L-Glutamate 5-semialdehyde + NADP+ + H2O <=> L-Glutamate + NADPH + H+ (R13148, EC 1.2.1.88). Catalysed by RHH-type transcriptional regulator, proline utilization regulon repressor / proline dehydrogenase / delta 1-pyrroline-5-carboxylate dehydrogenase: putA.

UDP-Galf biosynthesis, UDP-Glc => UDP-Galf (module M01004, complete in this genome):
1. UDP-glucose <=> UDP-alpha-D-galactose (R00291, EC 5.1.3.2). Catalysed by UDP-glucose 4-epimerase: galE (D4A92_09220), galE (D4A92_21250), galE (D4A92_23355).
2. UDP-alpha-D-galactose <=> UDP-alpha-D-galactofuranose (R00505, EC 5.4.99.9). Catalysed by UDP-galactopyranose mutase: glf (D4A92_21245).

Cobalamin biosynthesis, anaerobic, uroporphyrinogen III => sirohydrochlorin => cobyrinate a,c-diamide (module M00924, partly present):
1. Uroporphyrinogen III <=> Precorrin 2. 2 S-Adenosyl-L-methionine + Uroporphyrinogen III <=> 2 S-Adenosyl-L-homocysteine + Precorrin 2 (R03194, EC 2.1.1.107). Catalysed by uroporphyrin-III C-methyltransferase / precorrin-2 dehydrogenase / sirohydrochlorin ferrochelatase: D4A92_06715, cobA (D4A92_17280); uroporphyrin-III C-methyltransferase: cobA (D4A92_18100).
2. Precorrin 2 <=> Sirohydrochlorin. Precorrin 2 + NAD+ <=> Sirohydrochlorin + NADH + H+ (R03947, EC 1.3.1.76). Catalysed by uroporphyrin-III C-methyltransferase / precorrin-2 dehydrogenase / sirohydrochlorin ferrochelatase: D4A92_06715, cobA.
3. Sirohydrochlorin <=> Cobalt-sirohydrochlorin. Sirohydrochlorin + Cobalt ion <=> Cobalt-sirohydrochlorin + 2 H+ (R05807, EC 4.99.1.3). Catalysed by sirohydrochlorin cobaltochelatase: D4A92_16550.
4. Cobalt-sirohydrochlorin <=> Cobalt-factor III. Cobalt-sirohydrochlorin + S-Adenosyl-L-methionine <=> Cobalt-factor III + S-Adenosyl-L-homocysteine (R05808, EC 2.1.1.151). Catalysed by precorrin-2/cobalt-factor-2 C20-methyltransferase: cobI (D4A92_16570).
5. Cobalt-factor III <=> Cobalt-precorrin 4. S-Adenosyl-L-methionine + Cobalt-factor III + Reduced acceptor <=> S-Adenosyl-L-homocysteine + Cobalt-precorrin 4 + Acceptor (R11580, EC 2.1.1.272). Catalysed by cobalt-precorrin 5A hydrolase / cobalt-factor III methyltransferase / precorrin-3B C17-methyltransferase: cobJ (D4A92_16575).
6. Cobalt-precorrin 4 <=> Cobalt-precorrin 5A. Cobalt-precorrin 4 + S-Adenosyl-L-methionine <=> Cobalt-precorrin 5A + S-Adenosyl-L-homocysteine (R05810, EC 2.1.1.271). Catalysed by precorrin-4/cobalt-precorrin-4 C11-methyltransferase: cobM (D4A92_16580).
7. Cobalt-precorrin 5A <=> Cobalt-precorrin 5B. Cobalt-precorrin 5A + H2O <=> Cobalt-precorrin 5B + Acetaldehyde (R07772, EC 3.7.1.12). Catalysed by cobalt-precorrin 5A hydrolase / cobalt-factor III methyltransferase / precorrin-3B C17-methyltransferase: cobJ.
8. Cobalt-precorrin 5B <=> Cobalt-precorrin 6. Cobalt-precorrin 5B + S-Adenosyl-L-methionine <=> Cobalt-precorrin 6 + S-Adenosyl-L-homocysteine (R07773, EC 2.1.1.195). Catalysed by cobalt-precorrin-5B (C1)-methyltransferase: D4A92_18105.
9. Cobalt-precorrin 6 <=> Cobalt-dihydro-precorrin 6. Cobalt-precorrin 6 + NADH + H+ <=> Cobalt-dihydro-precorrin 6 + NAD+ (R05812, EC 1.3.1.106). Catalysed by precorrin-6A/cobalt-precorrin-6A reductase: D4A92_18110.
10. Cobalt-dihydro-precorrin 6 <=> Cobalt-precorrin 7. Cobalt-dihydro-precorrin 6 + S-Adenosyl-L-methionine <=> Cobalt-precorrin 7 + S-Adenosyl-L-homocysteine + CO2 (R07774, EC 2.1.1.196). Catalysed by precorrin-6B C5,15-methyltransferase / cobalt-precorrin-6B C5,C15-methyltransferase: cbiE (D4A92_16565).
11. Cobalt-precorrin 7 <=> Cobalt-precorrin 8. Cobalt-precorrin 7 + S-Adenosyl-L-methionine <=> Cobalt-precorrin 8 + S-Adenosyl-L-homocysteine (R07775, EC 2.1.1.289). Catalysed by precorrin-6B C5,15-methyltransferase / cobalt-precorrin-6B C5,C15-methyltransferase: cbiE.
12. Cobalt-precorrin 8 <=> Cobyrinate (R05814, EC 5.4.99.60). Catalysed by precorrin-8X/cobalt-precorrin-8 methylmutase: D4A92_16560.
13. Cobyrinate <=> Cob(II)yrinate a,c diamide. Cobyrinate + 2 L-Glutamine + 2 ATP + 2 H2O <=> Cob(II)yrinate a,c diamide + 2 L-Glutamate + 2 ADP + 2 Orthophosphate (R05815, EC 6.3.5.11). Catalysed by cobyrinic acid a,c-diamide synthase: D4A92_18095.

Tetrahydrofolate biosynthesis, GTP => THF (module M00126, partly present):
1. GTP <=> Formamidopyrimidine nucleoside triphosphate. GTP + H2O <=> Formamidopyrimidine nucleoside triphosphate (R00428, EC 3.5.4.16). Catalysed by GTP cyclohydrolase IA: folE (D4A92_16995).
2. Formamidopyrimidine nucleoside triphosphate <=> 2,5-Diaminopyrimidine nucleoside triphosphate. Formamidopyrimidine nucleoside triphosphate + H2O <=> 2,5-Diaminopyrimidine nucleoside triphosphate + Formate (R05046, EC 3.5.4.16). Catalysed by GTP cyclohydrolase IA: folE.
3. 2,5-Diaminopyrimidine nucleoside triphosphate <=> 2,5-Diamino-6-(5'-triphosphoryl-3',4'-trihydroxy-2'-oxopentyl)-amino-4-oxopyrimidine (R05048, EC 3.5.4.16). Catalysed by GTP cyclohydrolase IA: folE.
4. 2,5-Diamino-6-(5'-triphosphoryl-3',4'-trihydroxy-2'-oxopentyl)-amino-4-oxopyrimidine <=> 7,8-Dihydroneopterin 3'-triphosphate. 7,8-Dihydroneopterin 3'-triphosphate + H2O <=> 2,5-Diamino-6-(5'-triphosphoryl-3',4'-trihydroxy-2'-oxopentyl)-amino-4-oxopyrimidine (R04639, EC 3.5.4.16). Catalysed by GTP cyclohydrolase IA: folE.
5. 7,8-Dihydroneopterin 3'-triphosphate <=> Dihydroneopterin phosphate. Reaction R04638.
6. Dihydroneopterin phosphate <=> 7,8-Dihydroneopterin. Reaction R04621.
7. 7,8-Dihydroneopterin <=> 6-(Hydroxymethyl)-7,8-dihydropterin. 7,8-Dihydroneopterin <=> Glycolaldehyde + 6-(Hydroxymethyl)-7,8-dihydropterin (R03504, EC 4.1.2.25). Catalysed by 7,8-dihydroneopterin aldolase/epimerase/oxygenase: folB (D4A92_18470).
8. 6-(Hydroxymethyl)-7,8-dihydropterin <=> 6-Hydroxymethyl-7,8-dihydropterin diphosphate. ATP + 6-(Hydroxymethyl)-7,8-dihydropterin <=> AMP + 6-Hydroxymethyl-7,8-dihydropterin diphosphate (R03503, EC 2.7.6.3). Catalysed by 2-amino-4-hydroxy-6-hydroxymethyldihydropteridine diphosphokinase: folK (D4A92_18465).
9. From the product of step 7: 6-(Hydroxymethyl)-7,8-dihydropterin <=> Dihydropteroate. 6-(Hydroxymethyl)-7,8-dihydropterin + 4-Aminobenzoate <=> Dihydropteroate + H2O (R03066, EC 2.5.1.15). Catalysed by dihydropteroate synthase: folP (D4A92_18475).
10. From the product of step 8: 6-Hydroxymethyl-7,8-dihydropterin diphosphate <=> Dihydropteroate. 6-Hydroxymethyl-7,8-dihydropterin diphosphate + 4-Aminobenzoate <=> Diphosphate + Dihydropteroate (R03067, EC 2.5.1.15). Catalysed by dihydropteroate synthase: folP.
11. Dihydropteroate <=> Dihydrofolate. ATP + Dihydropteroate + L-Glutamate <=> ADP + Orthophosphate + Dihydrofolate (R02237, EC 6.3.2.12, 6.3.2.17). Catalysed by dihydrofolate synthase / folylpolyglutamate synthase: D4A92_06100.
12. Dihydrofolate <=> Tetrahydrofolate. Tetrahydrofolate + NAD+ <=> Dihydrofolate + NADH + H+ (R00936, EC 1.5.1.3). Catalysed by dihydrofolate reductase: D4A92_19025. Alternatively: Tetrahydrofolate + NADP+ <=> Dihydrofolate + NADPH + H+ (R00939, EC 1.5.1.3). Catalysed by dihydrofolate reductase: D4A92_19025.

Heme biosynthesis, plants and bacteria, glutamate => heme (module M00121, partly present):
1. L-Glutamate <=> L-Glutamyl-tRNA(Glu). tRNA(Glu) + L-Glutamate + ATP <=> L-Glutamyl-tRNA(Glu) + Diphosphate + AMP (R05578, EC 6.1.1.17). Catalysed by glutamyl-tRNA synthetase: D4A92_01530.
2. L-Glutamyl-tRNA(Glu) <=> (S)-4-Amino-5-oxopentanoate. Reaction R04109.
3. (S)-4-Amino-5-oxopentanoate <=> 5-Aminolevulinate. Reaction R02272.
4. 5-Aminolevulinate <=> Porphobilinogen. 2 5-Aminolevulinate <=> Porphobilinogen + 2 H2O (R00036, EC 4.2.1.24). Catalysed by porphobilinogen synthase: D4A92_14790.
5. Porphobilinogen <=> Hydroxymethylbilane. 4 Porphobilinogen + H2O <=> Hydroxymethylbilane + 4 Ammonia (R00084, EC 2.5.1.61). Catalysed by hydroxymethylbilane synthase: D4A92_04840.
6. Hydroxymethylbilane <=> Uroporphyrinogen III. Hydroxymethylbilane <=> Uroporphyrinogen III + H2O (R03165, EC 4.2.1.75). Catalysed by uroporphyrinogen-III synthase: D4A92_04845.
7. Uroporphyrinogen III <=> Coproporphyrinogen III. Uroporphyrinogen III <=> Coproporphyrinogen III + 4 CO2 (R03197, EC 4.1.1.37). Catalysed by uroporphyrinogen decarboxylase: D4A92_05995.
8. Coproporphyrinogen III <=> Protoporphyrinogen IX. Coproporphyrinogen III + Oxygen <=> Protoporphyrinogen IX + 2 CO2 + 2 H2O (R03220, EC 1.3.3.3). Catalysed by coproporphyrinogen III oxidase: D4A92_20465. Alternatively: Coproporphyrinogen III + 2 S-Adenosyl-L-methionine <=> Protoporphyrinogen IX + 2 CO2 + 2 L-Methionine + 2 5'-Deoxyadenosine (R06895, EC 1.3.98.3). Catalysed by oxygen-independent coproporphyrinogen III oxidase: hemN (D4A92_18075).
9. Protoporphyrinogen IX <=> Protoporphyrin. Protoporphyrinogen IX + 3 Quinone <=> Protoporphyrin + 3 Hydroquinone (R09489, EC 1.3.5.3). Catalysed by menaquinone-dependent protoporphyrinogen oxidase: D4A92_16490. Alternatively: Protoporphyrinogen IX + 3 Acceptor <=> Protoporphyrin + 3 Reduced acceptor (R12605, EC 1.3.99.-). Catalysed by protoporphyrinogen IX oxidase: hemJ (D4A92_05990), D4A92_15460.
10. Protoporphyrin <=> Heme. Protoporphyrin + Fe2+ <=> Heme + 2 H+ (R00310, EC 4.98.1.1). Catalysed by protoporphyrin/coproporphyrin ferrochelatase: D4A92_00995.

Reductive citrate cycle (Arnon-Buchanan cycle) (module M00173, partly present):
1. Acetyl-CoA <=> Pyruvate. Reaction R01196 or R10866.
2. Pyruvate <=> Phosphoenolpyruvate. ATP + Pyruvate + H2O <=> AMP + Phosphoenolpyruvate + Orthophosphate (R00199, EC 2.7.9.2). Catalysed by pyruvate, water dikinase: D4A92_07695. Alternatively: Reaction R00206 (D4A92_12595), as in step 2 of module M00169.
3. Phosphoenolpyruvate <=> Oxaloacetate. Reaction R00345.
Alternative to steps 2-3: Pyruvate <=> Oxaloacetate. ATP + Pyruvate + HCO3- <=> ADP + Orthophosphate + Oxaloacetate (R00344, EC 6.4.1.1). Catalysed by pyruvate carboxylase: pyc (D4A92_05120).
4. Oxaloacetate <=> (S)-Malate. Reaction R00342 (mdh), as in step 10 of module M00009.
5. (S)-Malate <=> Fumarate. Reaction R01082 (D4A92_18625, fumC), as in step 9 of module M00009.
6. Fumarate <=> Succinate. Reaction R02164 (D4A92_04795, D4A92_04790, sdhC, sdhD), as in step 8 of module M00009.
7. Succinate <=> Succinyl-CoA. Reaction R00405 (sucD, D4A92_04770), as in step 7 of module M00009.
8. Succinyl-CoA <=> 2-Oxoglutarate. Reaction R01197.
9. 2-Oxoglutarate <=> Isocitrate. Reaction R00267 (D4A92_18390), as in step 3 of module M00009.
10. Isocitrate <=> cis-Aconitate. Reaction R01900 (acnA), as in step 2 of module M00009.
11. cis-Aconitate <=> Citrate. Reaction R01325 (acnA), as in step 2 of module M00009.
12. Citrate <=> (3S)-Citryl-CoA. Reaction R01322.
13. (3S)-Citryl-CoA <=> Oxaloacetate + Acetyl-CoA. Reaction R00354.

Cobalamin biosynthesis, cobyrinate a,c-diamide => cobalamin (module M00122, partly present):
1. Cob(II)yrinate a,c diamide <=> Adenosyl cobyrinate a,c diamide. 2 ATP + 2 Cob(II)yrinate a,c diamide + [Reduced NADPH---hemoprotein reductase] <=> 2 Triphosphate + 2 Adenosyl cobyrinate a,c diamide + [Oxidized NADPH---hemoprotein reductase] (R12184, EC 2.5.1.17). Catalysed by cob(I)alamin adenosyltransferase: D4A92_04250; cob(I)alamin adenosyltransferase: cobO (D4A92_16540).
2. Adenosyl cobyrinate a,c diamide <=> Adenosyl cobyrinate hexaamide. Adenosyl cobyrinate a,c diamide + 4 L-Glutamine + 4 ATP + 4 H2O <=> Adenosyl cobyrinate hexaamide + 4 L-Glutamate + 4 Orthophosphate + 4 ADP (R05225, EC 6.3.5.10). Catalysed by adenosylcobyric acid synthase: D4A92_17325.
3. Adenosyl cobyrinate hexaamide <=> Adenosyl cobinamide. ATP + Adenosyl cobyrinate hexaamide + (R)-1-Aminopropan-2-ol <=> ADP + Orthophosphate + Adenosyl cobinamide (R07302, EC 6.3.1.10). Catalysed by cobalamin biosynthesis protein CobC: D4A92_18090; adenosylcobinamide-phosphate synthase: D4A92_18085.
4. Adenosyl cobinamide <=> Adenosyl cobinamide phosphate. Adenosyl cobinamide + ATP <=> Adenosyl cobinamide phosphate + ADP (R05221, EC 2.7.1.156). Catalysed by adenosylcobinamide kinase / adenosylcobinamide-phosphate guanylyltransferase: D4A92_16520. Alternatively: Adenosyl cobinamide + GTP <=> Adenosyl cobinamide phosphate + GDP (R06558, EC 2.7.1.156). Catalysed by adenosylcobinamide kinase / adenosylcobinamide-phosphate guanylyltransferase: D4A92_16520.
Alternative to steps 3-4: Adenosyl cobyrinate hexaamide <=> Adenosyl cobinamide phosphate. Adenosyl cobyrinate hexaamide + D-1-Aminopropan-2-ol O-phosphate + ATP <=> Adenosyl cobinamide phosphate + ADP + Orthophosphate (R06529, EC 6.3.1.10). Catalysed by cobalamin biosynthesis protein CobC: D4A92_18090; adenosylcobinamide-phosphate synthase: D4A92_18085.
5. Adenosyl cobinamide phosphate <=> Adenosine-GDP-cobinamide. Adenosyl cobinamide phosphate + GTP <=> Adenosine-GDP-cobinamide + Diphosphate (R05222, EC 2.7.7.62). Catalysed by adenosylcobinamide kinase / adenosylcobinamide-phosphate guanylyltransferase: D4A92_16520.
6. New starting compound: Dimethylbenzimidazole <=> N1-(5-Phospho-alpha-D-ribosyl)-5,6-dimethylbenzimidazole. Nicotinate D-ribonucleotide + Dimethylbenzimidazole <=> Nicotinate + N1-(5-Phospho-alpha-D-ribosyl)-5,6-dimethylbenzimidazole + H+ (R04148, EC 2.4.2.21). Catalysed by nicotinate-nucleotide--dimethylbenzimidazole phosphoribosyltransferase: cobT (D4A92_18760).
7. N1-(5-Phospho-alpha-D-ribosyl)-5,6-dimethylbenzimidazole <=> alpha-Ribazole. Reaction R04594.
8. Adenosine-GDP-cobinamide + alpha-Ribazole <=> Cobamide coenzyme. Cobamide coenzyme + GMP <=> Adenosine-GDP-cobinamide + alpha-Ribazole (R05223, EC 2.7.8.26). Catalysed by adenosylcobinamide-GDP ribazoletransferase: D4A92_18765.

Cobalamin biosynthesis, aerobic, uroporphyrinogen III => precorrin 2 => cobyrinate a,c-diamide (module M00925, partly present):
1. Uroporphyrinogen III <=> Precorrin 2. Reaction R03194 (D4A92_06715, cobA), as in step 1 of module M00924.
2. Precorrin 2 <=> Precorrin 3A. S-Adenosyl-L-methionine + Precorrin 2 <=> S-Adenosyl-L-homocysteine + Precorrin 3A + H+ (R03948, EC 2.1.1.130). Catalysed by precorrin-2/cobalt-factor-2 C20-methyltransferase: cobI.
3. Precorrin 3A <=> Precorrin 3B. Reaction R05217.
4. Precorrin 3B <=> Precorrin 4. S-Adenosyl-L-methionine + Precorrin 3B <=> S-Adenosyl-L-homocysteine + Precorrin 4 (R05180, EC 2.1.1.131). Catalysed by cobalt-precorrin 5A hydrolase / cobalt-factor III methyltransferase / precorrin-3B C17-methyltransferase: cobJ.
5. Precorrin 4 <=> Precorrin 5. S-Adenosyl-L-methionine + Precorrin 4 <=> S-Adenosyl-L-homocysteine + Precorrin 5 (R05181, EC 2.1.1.133). Catalysed by precorrin-4/cobalt-precorrin-4 C11-methyltransferase: cobM.
6. Precorrin 5 <=> Precorrin 6X. Reaction R05219.
7. Precorrin 6X <=> Precorrin 6Y. Precorrin 6Y + NADP+ <=> Precorrin 6X + NADPH + H+ (R05150, EC 1.3.1.54). Catalysed by precorrin-6A/cobalt-precorrin-6A reductase: D4A92_18110.
8. Precorrin 6Y <=> Precorrin 8X. 2 S-Adenosyl-L-methionine + Precorrin 6Y <=> 2 S-Adenosyl-L-homocysteine + Precorrin 8X + CO2 (R05149, EC 2.1.1.132). Catalysed by precorrin-6B C5,15-methyltransferase / cobalt-precorrin-6B C5,C15-methyltransferase: cbiE.
9. Precorrin 8X <=> Hydrogenobyrinate (R05177, EC 5.4.99.61). Catalysed by precorrin-8X/cobalt-precorrin-8 methylmutase: D4A92_16560.
10. Hydrogenobyrinate <=> Hydrogenobyrinate a,c diamide. Hydrogenobyrinate + 2 L-Glutamine + 2 ATP + 2 H2O <=> Hydrogenobyrinate a,c diamide + 2 Orthophosphate + 2 L-Glutamate + 2 ADP (R05224, EC 6.3.5.9). Catalysed by cobyrinic acid a,c-diamide synthase: D4A92_18095.
11. Hydrogenobyrinate a,c diamide <=> Cob(II)yrinate a,c diamide. Hydrogenobyrinate a,c diamide + Cobalt ion + ATP + H2O <=> Cob(II)yrinate a,c diamide + Orthophosphate + ADP + H+ (R05227, EC 6.6.1.2). Catalysed by cobaltochelatase CobN: cobN (D4A92_16530); cobaltochelatase CobS: cobS (D4A92_04425); cobaltochelatase CobT: cobT (D4A92_04420).

Riboflavin biosynthesis, plants and bacteria, GTP => riboflavin/FMN/FAD (module M00125, partly present):
1. GTP <=> 2,5-Diamino-6-(5-phospho-D-ribosylamino)pyrimidin-4(3H)-one. GTP + 4 H2O <=> Formate + 2,5-Diamino-6-(5-phospho-D-ribosylamino)pyrimidin-4(3H)-one + 2 Orthophosphate (R00425, EC 3.5.4.25). Catalysed by GTP cyclohydrolase II: ribA (D4A92_09905); 3,4-dihydroxy 2-butanone 4-phosphate synthase / GTP cyclohydrolase II: ribB (D4A92_12200).
2. 2,5-Diamino-6-(5-phospho-D-ribosylamino)pyrimidin-4(3H)-one <=> 5-Amino-6-(5'-phosphoribosylamino)uracil. 2,5-Diamino-6-(5-phospho-D-ribosylamino)pyrimidin-4(3H)-one + H2O <=> 5-Amino-6-(5'-phosphoribosylamino)uracil + Ammonia (R03459, EC 3.5.4.26). Catalysed by diaminohydroxyphosphoribosylaminopyrimidine deaminase / 5-amino-6-(5-phosphoribosylamino)uracil reductase: ribD (D4A92_14825).
3. 5-Amino-6-(5'-phosphoribosylamino)uracil <=> 5-Amino-6-(5'-phospho-D-ribitylamino)uracil. 5-Amino-6-(5'-phospho-D-ribitylamino)uracil + NADP+ <=> 5-Amino-6-(5'-phosphoribosylamino)uracil + NADPH + H+ (R03458, EC 1.1.1.193). Catalysed by diaminohydroxyphosphoribosylaminopyrimidine deaminase / 5-amino-6-(5-phosphoribosylamino)uracil reductase: ribD.
4. 5-Amino-6-(5'-phospho-D-ribitylamino)uracil <=> 5-Amino-6-(1-D-ribitylamino)uracil. Reaction R07280.
5. New starting compound: D-Ribulose 5-phosphate <=> L-3,4-Dihydroxybutan-2-one 4-phosphate. D-Ribulose 5-phosphate <=> L-3,4-Dihydroxybutan-2-one 4-phosphate + Formate (R07281, EC 4.1.99.12). Catalysed by 3,4-dihydroxy 2-butanone 4-phosphate synthase / GTP cyclohydrolase II: ribB.
6. 5-Amino-6-(1-D-ribitylamino)uracil + L-3,4-Dihydroxybutan-2-one 4-phosphate <=> 6,7-Dimethyl-8-(D-ribityl)lumazine. 5-Amino-6-(1-D-ribitylamino)uracil + L-3,4-Dihydroxybutan-2-one 4-phosphate <=> 6,7-Dimethyl-8-(D-ribityl)lumazine + 2 H2O + Orthophosphate (R04457, EC 2.5.1.78). Catalysed by 6,7-dimethyl-8-ribityllumazine synthase: D4A92_14835.
7. 6,7-Dimethyl-8-(D-ribityl)lumazine <=> Riboflavin. 2 6,7-Dimethyl-8-(D-ribityl)lumazine <=> Riboflavin + 5-Amino-6-(1-D-ribitylamino)uracil (R00066, EC 2.5.1.9). Catalysed by riboflavin synthase: D4A92_03545.
8. Riboflavin <=> FMN. ATP + Riboflavin <=> ADP + FMN (R00549, EC 2.7.1.26). Catalysed by riboflavin kinase / FMN adenylyltransferase: D4A92_11460.
9. FMN <=> FAD. ATP + FMN <=> Diphosphate + FAD (R00161, EC 2.7.7.2). Catalysed by riboflavin kinase / FMN adenylyltransferase: D4A92_11460.

Deoxyribonucleotide biosynthesis, ADP/GDP/CDP/UDP => dATP/dGTP/dCTP/dUTP (module M00053, partly present):
1. ADP <=> dADP. dADP + Thioredoxin disulfide + H2O <=> Thioredoxin + ADP (R02017, EC 1.17.4.1). Catalysed by ribonucleoside-diphosphate reductase alpha chain: D4A92_15950.
2. dADP <=> dATP. ATP + dADP <=> ADP + dATP (R01137, EC 2.7.4.6). Catalysed by nucleoside-diphosphate kinase: D4A92_14580.
3. New starting compound: GDP <=> dGDP. dGDP + Thioredoxin disulfide + H2O <=> GDP + Thioredoxin (R02019, EC 1.17.4.1). Catalysed by ribonucleoside-diphosphate reductase alpha chain: D4A92_15950.
4. dGDP <=> dGTP. ATP + dGDP <=> ADP + dGTP (R01857, EC 2.7.4.6). Catalysed by nucleoside-diphosphate kinase: D4A92_14580.
